Pentose phosphate pathway in Parabacteroides distasonis CL03T12C09
Subsystem of 999416.50 (emmamglass/PATHGENN), a genome-scale metabolic model of Parabacteroides distasonis CL03T12C09. It holds 17 reactions and 22 genes.
The model file names no subsystems; reactions are grouped by the subsystem or pathway that their identifiers have in BiGG, VMH, KEGG or MetaCyc, so a group may be only a fragment of its pathway.
The model names genes by KEGG entries, such as parc:CI960_21085. These are probably homologs, not this organism's own genes.

1. 2-Deoxy-D-Ribose-5-Phosphate Acetaldehyde-Lyase (D-Glyceraldehyde-3-Phosphate-Forming), EC 4.1.2.4
   deoxyribose-5-phosphate <=> Acetaldehyde + Glyceraldehyde3-phosphate  (cytosol)
   Genes: parc:CI960_21085

2. Transketolase, EC 2.2.1.1
   D-Xylulose5-phosphate + alpha-D-Ribose 5-phosphate <=> Glyceraldehyde3-phosphate + Sedoheptulose7-phosphate  (cytosol)
   Genes: parc:CI960_06300

3. D-Fructose 6-phosphate:D-glyceraldehyde-3-phosphate glycolaldehyde transferase, EC 2.2.1.1
   D-Xylulose5-phosphate + D-Erythrose4-phosphate <=> Glyceraldehyde3-phosphate + 6-O-phosphonato-beta-D-fructofuranose  (cytosol)
   Genes: parc:CI960_06300

4. 2-Dehydro-3-Deoxy-D-Gluconate-6-Phosphate D-Glyceraldehyde-3-Phosphate-Lyase, EC 4.1.2.-, 4.1.2.14
   2-Keto-3-deoxy-6-phosphogluconate <=> Pyruvate + Glyceraldehyde3-phosphate  (cytosol)
   Genes: parc:CI960_22185

5. Transaldolase, EC 2.2.1.2
   Glyceraldehyde3-phosphate + Sedoheptulose7-phosphate <=> D-fructose-6-phosphate + D-Erythrose4-phosphate  (cytosol)
   Genes: pdi:BDI_2999

6. ATP:(R)-glycerate 2-phosphotransferase, EC 2.7.1.-, 2.7.1.165, 2.7.1.31
   Glycerate + ATP <=> ADP + H+ + 2-Phospho-D-glycerate  (cytosol)
   Genes: caer:CSV91_07250 or parc:CI960_21835

7. ATP:2-dehydro-3-deoxy-D-gluconate 6-phosphotransferase, EC 2.7.1.45
   ATP + 2-keto-3-deoxygluconate <=> 2-Dehydro-3-deoxy-D-galactonate 6-phosphate + ADP + H+  (cytosol)
   Genes: parc:CI960_22190

8. Ribokinase, EC 2.7.1.15
   ATP + D-Ribose <=> ADP + H+ + ribose-5-phosphate  (cytosol)
   Genes: mbj:KQ51_01759 or parc:CI960_06360 or mcub:MCBB_0481

9. 5-phosphoribose isomerase, EC 5.3.1.6
   ribose-5-phosphate <=> D-Ribulose5-phosphate  (cytosol)
   Genes: parc:CI960_17025 or parc:CI960_06295

10. Phosphogluconate Dehydrogenase (Decarboxylating), EC 1.1.1.351, 1.1.1.44
   NADP + 6-Phospho-D-gluconate <=> NADPH + CO2 + D-Ribulose5-phosphate  (cytosol)
   Genes: parc:CI960_07180 or snu:SPNA45_01674

11. Erythrose-4-Phosphate Epimerase, EC 5.1.3.1
   D-Ribulose5-phosphate <=> D-Xylulose5-phosphate  (cytosol)
   Genes: parc:CI960_06155

12. 5-phosphoribose pyrophosphorylase, EC 2.7.6.1
   ATP + ribose-5-phosphate <=> AMP + H+ + PRPP  (cytosol)
   Genes: pdi:BDI_3777

13. Deoxyribokinase, EC 2.7.1.15
   ADP + H+ + deoxyribose-5-phosphate <=> Thyminose + ATP  (cytosol)
   Genes: mbj:KQ51_01759 or parc:CI960_06360 or mcub:MCBB_0481

14. D-Glucono-1,5-lactone lactonohydrolase, EC 3.1.1.17
   Gluconolactone + H2O <=> GLCN + H+  (cytosol)
   Genes: pdi:BDI_2661

15. 6-phosphoglucose dehydrogenase, EC 1.1.1.49
   NADP + beta-D-Glucose 6-phosphate <=> NADPH + H+ + 6-phospho-D-glucono-1-5-lactone  (cytosol)
   Genes: parc:CI960_07185

16. 6-Phosphogluconolactonase, EC 3.1.1.31
   6-phospho-D-glucono-1-5-lactone + H2O <=> 6-Phospho-D-gluconate + H+  (cytosol)
   Genes: parc:CI960_07190 or scc:Spico_0154

17. Phosphoglucomutase, EC 5.4.2.2, 5.4.2.7
   Ribose 1-phosphate <=> alpha-D-Ribose 5-phosphate  (cytosol)
   Genes: salx:SALLE_v1c03860 or parc:CI960_16915